Valine, leucine and isoleucine degradation - Campylobacter jejuni subsp. jejuni R14
KEGG pathway cjer00280
Organism: Campylobacter jejuni subsp. jejuni R14 (Prokaryotes > Bacteria > Campylobacterota > Campylobacter)
Derived from the reference map by orthology, which does not show that the pathway is active here.
Class: Metabolism > Amino acid metabolism

[Reactions]
L-Leucine <=> 4-Methyl-2-oxopentanoate. L-Leucine + 2-Oxoglutarate <=> 4-Methyl-2-oxopentanoate + L-Glutamate (R01090, EC 2.6.1.42). Catalysed by branched-chain amino acid aminotransferase: H730_01640.
L-Valine <=> 3-Methyl-2-oxobutanoic acid. L-Valine + 2-Oxoglutarate <=> 3-Methyl-2-oxobutanoic acid + L-Glutamate (R01214, EC 2.6.1.42). Catalysed by branched-chain amino acid aminotransferase: H730_01640.
L-Isoleucine <=> (S)-3-Methyl-2-oxopentanoic acid. L-Isoleucine + 2-Oxoglutarate <=> (S)-3-Methyl-2-oxopentanoic acid + L-Glutamate (R02199, EC 2.6.1.42). Catalysed by branched-chain amino acid aminotransferase: H730_01640.
